One subsystem of AGORA2 Salmonella enterica subsp enterica serovar Newport str CVM 21550, a genome-scale metabolic model of Salmonella enterica subsp enterica serovar Newport str CVM 21550, version 2.01: 16 reactions and 34 genes.

1. S Propane 1 2 diol dehydratase, EC 4.2.1.28
   (S)-propane-1,2-diol => H2O + Propanal  (cytosol)
   Genes: (SEEN550_RS08880 or WP_001256896.1) or SEEN550_RS08870 or SEEN550_RS08875

2. 2-Hydroxybutyrate:NAD+ Oxidoreductase, EC 1.1.1.27
   2-Hydroxybutyrate + NAD+ <=> 2-Oxobutanoate + H+ + NADH  (cytosol)
   Genes: SEEN550_RS24935

3. 2-Oxobutanoate formate lyase, EC 2.3.1.54
   2-Oxobutanoate + CoA => Formate + Propanoyl-CoA  (cytosol)
   Genes: (SEEN550_RS15055 or SEEN550_RS22600 or SEEN550_RS02215 or SEEN550_RS15560) or SEEN550_RS02215

4. 2-Methylcitrate Synthase, EC 2.3.3.5
   H2O + Oxaloacetate + Propanoyl-CoA => 2-methylcitrate(3-) + CoA + H+  (cytosol)
   Genes: (SEEN550_RS18050 or WP_000132749.1) or SEEN550_RS22235

5. 2-methylcitrate dehydratase, EC 4.2.1.79
   2-methylcitrate(3-) => (Z)-but-2-ene-1,2,3-tricarboxylate + H2O  (cytosol)
   Genes: SEEN550_RS18045

6. 2-methylisocitrate dehydratase, EC 4.2.1.99
   (Z)-but-2-ene-1,2,3-tricarboxylate + H2O => (2S,3R)-3-hydroxybutane-1,2,3-tricarboxylate  (cytosol)

7. methylisocitrate lyase, EC 4.1.3.30
   (2S,3R)-3-hydroxybutane-1,2,3-tricarboxylate <=> Pyruvate + Succinate  (cytosol)
   Genes: SEEN550_RS18055 or WP_000052223.1

8. Malonyl CoA pyruvate carboxytransferase
   Malonyl-CoA + Pyruvate <=> Acetyl-CoA + Oxaloacetate  (cytosol)
   Genes: SEEN550_RS20815

9. S 2 Methyl 3 oxopropanoyl CoA pyruvate carboxyltransferase
   (S)-methylmalonyl-CoA(5-) + Pyruvate <=> Oxaloacetate + Propanoyl-CoA  (cytosol)
   Genes: SEEN550_RS20815

10. Phosphate acetyltransferase, EC 2.3.1.8
   phosphate + Propanoyl-CoA => CoA + Propanoyl phosphate  (cytosol)
   Genes: SEEN550_RS07330 or WP_000086692.1

11. Propionate kinase, EC 2.7.2.1
   ADP + Propanoyl phosphate <=> ATP + Propionate  (cytosol)
   Genes: (SEEN550_RS02210 or SEEN550_RS07335 or WP_000095689.1) or (WP_000120647.1 or WP_001001860.1 or SEEN550_RS02210) or SEEN550_RS08795 or (SEEN550_RS02210 or WP_001001860.1 or WP_000120647.1)

12. Acetate Coenzyme A Ligase (ADP-Forming), EC 6.2.1.13
   ATP + CoA + Propionate => ADP + phosphate + Propanoyl-CoA  (cytosol)
   Genes: (SEEN550_RS18040 or WP_000010221.1) and (SEEN550_RS21735 or WP_000083877.1)

13. Acetyl Coenzyme A Synthase (Propionate), EC 6.2.1.17
   ATP + CoA + Propionate => AMP + Propanoyl-CoA + Diphosphate  (cytosol)
   Genes: SEEN550_RS18040 or WP_000010221.1

14. 3-Hydroxypropionate Dehydrogenase, EC 1.1.1.59
   3-hydroxypropionate + NAD+ <=> H+ + 3-oxopropanoate + NADH  (cytosol)
   Genes: SEEN550_RS11830

15. 3-Oxopropanoate:NADP+ oxidoreductase (decarboxylating, CoA-acetylating)
   CoA + 3-oxopropanoate + NADP+ <=> H+ + Malonyl-CoA + NADPH  (cytosol)
   Genes: WP_000799940.1 or SEEN550_RS25745 or WP_001289141.1

16. Acetoacetyl Coenzyme A:Acetate Coa-Transferase, EC 6.2.1.16
   Acetoacetate + ATP + CoA => Acetoacetyl-CoA + AMP + Diphosphate  (cytosol)
   Genes: (WP_000758418.1 or SEEN550_RS10155) and unknown gene

Subsystem: Propanoate metabolism